One subsystem of 1352356.3 (emmamglass/PATHGENN), a genome-scale metabolic model of Helicobacter pylori SouthAfrica20: 3 reactions and 2 genes.
The model file names no subsystems; reactions are grouped by the subsystem or pathway that their identifiers have in BiGG, VMH, KEGG or MetaCyc, so a group may be only a fragment of its pathway.
Gene identifiers with a prefix, such as hya:HY04AAS1_1631, appear to be sequence matches in KEGG and can belong to other species.

1. 2-phenyl-1,3-propanediol monocarbamate:NAD+ oxidoreductase, EC 1.1.1.1
   2-Phenyl-1,3-propanediol monocarbamate + NAD <=> 3-Carbamoyl-2-phenylpropionaldehyde + NADH + H+  (cytosol)
   Genes: hya:HY04AAS1_1631 or mbq:K668_01660

2. 4-hydroxy-5-phenyltetrahydro-1,3-oxazin-2-one:NAD+ oxidoreductase, EC 1.1.1.1
   4-Hydroxy-5-phenyltetrahydro-1,3-oxazin-2-one + NAD => 5-Phenyl-1,3-oxazinane-2,4-dione + NADH + H+  (cytosol)
   Genes: hya:HY04AAS1_1631 or mbq:K668_01660

3. alcophosphamide:NAD+ oxidoreductase, EC 1.1.1.1
   Aldophosphamide + NADH + H+ <=> Alcophosphamide + NAD  (cytosol)
   Genes: hya:HY04AAS1_1631 or mbq:K668_01660

Subsystem: Drug metabolism - cytochrome P450